androstenedione degradation II (anaerobic) in an organism or community that the file does not name
Subsystem of VYCS01-draft (chinnyy/Gapseq_sponge_MAGs), a genome-scale metabolic model of an organism or community that the file does not name. It holds 37 reactions and 4 genes.

1. (S)-3-Hydroxybutanoyl-CoA:NAD+ oxidoreductase, EC 1.1.1.35
   NAD + (S)-3-Hydroxybutyryl-CoA ⇌ H+ + NADH + Acetoacetyl-CoA  (cytosol)
   Genes: contig_1_990876_989896

2. (S)-3-Hydroxyhexadecanoyl-CoA:NAD+ oxidoreductase, EC 1.1.1.35
   NAD + (S)-3-Hydroxyhexadecanoyl-CoA ⇌ H+ + NADH + 3-Oxopalmitoyl-CoA  (cytosol)
   Genes: contig_1_990876_989896

3. myristoyl-CoA:acetylCoA C-myristoyltransferase, EC 2.3.1.16
   Acetyl-CoA + Myristoyl-CoA ⇌ CoA + 3-Oxopalmitoyl-CoA  (cytosol)
   Genes: contig_1_602206_603249 or contig_1_602161_602661

4. (S)-3-Hydroxydodecanoyl-CoA:NAD+ oxidoreductase, EC 1.1.1.35
   NAD + (S)-3-Hydroxydodecanoyl-CoA ⇌ H+ + NADH + 3-Oxododecanoyl-CoA  (cytosol)
   Genes: contig_1_990876_989896

5. Decanoyl-CoA:acetyl-CoA C-acyltransferase, EC 2.3.1.16
   Acetyl-CoA + Decanoyl-CoA ⇌ CoA + 3-Oxododecanoyl-CoA  (cytosol)
   Genes: contig_1_602206_603249 or contig_1_602161_602661

6. (S)-Hydroxydecanoyl-CoA:NAD+ oxidoreductase, EC 1.1.1.35
   NAD + (S)-Hydroxydecanoyl-CoA ⇌ H+ + NADH + 3-Oxodecanoyl-CoA  (cytosol)
   Genes: contig_1_990876_989896

7. Octanoyl-CoA:acetyl-CoA C-acyltransferase, EC 2.3.1.16
   Acetyl-CoA + Octanoyl-CoA ⇌ CoA + 3-Oxodecanoyl-CoA  (cytosol)
   Genes: contig_1_602206_603249 or contig_1_602161_602661

8. (S)-Hydroxyoctanoyl-CoA:NAD+ oxidoreductase, EC 1.1.1.35
   NAD + (S)-Hydroxyoctanoyl-CoA ⇌ H+ + NADH + 3-Oxooctanoyl-CoA  (cytosol)
   Genes: contig_1_990876_989896

9. Hexanoyl-CoA:acetyl-CoA C-acyltransferase, EC 2.3.1.16
   Acetyl-CoA + Hexanoyl-CoA ⇌ CoA + 3-Oxooctanoyl-CoA  (cytosol)
   Genes: contig_1_602206_603249 or contig_1_602161_602661

10. (S)-Hydroxyhexanoyl-CoA:NAD+ oxidoreductase, EC 1.1.1.35
   NAD + (S)-Hydroxyhexanoyl-CoA ⇌ H+ + NADH + 3-Oxohexanoyl-CoA  (cytosol)
   Genes: contig_1_990876_989896

11. butanoyl-CoA:acetyl-CoA C-butanoyltransferase, EC 2.3.1.16
   Acetyl-CoA + Butyryl-CoA ⇌ CoA + 3-Oxohexanoyl-CoA  (cytosol)
   Genes: contig_1_602206_603249 or contig_1_602161_602661

12. 3alpha,7alpha,24-trihydroxy-5beta-cholestanoyl-CoA:NAD+ oxidoreductase, EC 1.1.1.35
   NAD + 3alpha,7alpha,24-Trihydroxy-5beta-cholestanoyl-CoA ⇌ H+ + NADH + 3alpha,7alpha-Dihydroxy-5beta-24-oxocholestanoyl-CoA  (cytosol)
   Genes: contig_1_990876_989896

13. acetyl-CoA C-acyltransferase, putative / 3-ketoacyl-CoA thiolase, putative, EC 2.3.1.16
   CoA + 3alpha,7alpha-Dihydroxy-5beta-24-oxocholestanoyl-CoA → Propionyl-CoA + Chenodeoxyglycocholoyl-CoA  (cytosol)
   Genes: contig_1_602206_603249 or contig_1_602161_602661

14. acetyl-CoA:propanoyl-CoA 2-C-acetyltransferase, EC 2.3.1.16
   Acetyl-CoA + Propionyl-CoA ⇌ CoA + 2-Methylacetoacetyl-CoA  (cytosol)
   Genes: contig_1_602206_603249 or contig_1_602161_602661

15. 3alpha,7alpha,12alpha,24-tetrahydroxy-5beta-cholestanoyl-CoA:NAD+ oxidoreductase, EC 1.1.1.35
   NAD + 3alpha,7alpha,12alpha,24-Tetrahydroxy-5beta-cholestanoyl-CoA ⇌ H+ + NADH + 3alpha,7alpha,12alpha-Trihydroxy-5beta-24-oxocholestanoyl-CoA  (cytosol)
   Genes: contig_1_990876_989896

16. 3alpha,7alpha,12alpha,24-tetrahydroxy-5beta-cholestanoyl-CoA:NAD+ oxidoreductase, EC 1.1.1.35
   NAD + (24R,25R)-3alpha,7alpha,12alpha,24-Tetrahydroxy-5beta-cholestan-26- oyl-CoA ⇌ H+ + NADH + 3alpha,7alpha,12alpha-Trihydroxy-5beta-24-oxocholestanoyl-CoA  (cytosol)
   Genes: contig_1_990876_989896

17. rxn03796, EC 2.3.1.16
   CoA + Benzoyl acetyl-CoA ⇌ H+ + Acetyl-CoA + Benzoyl-CoA  (cytosol)
   Genes: contig_1_602206_603249 or contig_1_602161_602661

18. Acyl-CoA:acetyl-CoA C-acyltransferase, EC 2.3.1.16
   Acetyl-CoA + Acyl-CoA ⇌ CoA + 3-Oxoacyl-CoA  (cytosol)
   Genes: contig_1_602206_603249 or contig_1_602161_602661

19. (3S)-3-Hydroxyacyl-CoA:NAD+ oxidoreductase, EC 1.1.1.35
   NAD + (S)-3-Hydroxyacyl-CoA ⇌ H+ + NADH + 3-Oxoacyl-CoA  (cytosol)
   Genes: contig_1_990876_989896

20. Lauroyl-CoA:acetyl-CoA C-acyltransferase, EC 2.3.1.16
   Acetyl-CoA + Lauroyl-CoA ⇌ CoA + 3-Oxotetradecanoyl-CoA  (cytosol)
   Genes: contig_1_602206_603249 or contig_1_602161_602661

21. (S)-3-Hydroxytetradecanoyl-CoA:NAD+ oxidoreductase, EC 1.1.1.35
   H+ + NADH + 3-Oxotetradecanoyl-CoA → NAD + (S)-3-Hydroxytetradecanoyl-CoA  (cytosol)
   Genes: contig_1_990876_989896

22. rxn07681, EC 2.3.1.16
   Acetyl-CoA + OPC6-CoA ⇌ CoA + 3-Oxo-OPC8-CoA  (cytosol)
   Genes: contig_1_602206_603249 or contig_1_602161_602661

23. rxn07680, EC 1.1.1.35
   NAD + 3-Hydroxy-OPC8-CoA ⇌ H+ + NADH + 3-Oxo-OPC8-CoA  (cytosol)
   Genes: contig_1_990876_989896

24. rxn07685, EC 2.3.1.16
   Acetyl-CoA + OPC4-CoA ⇌ CoA + 3-Oxo-OPC6-CoA  (cytosol)
   Genes: contig_1_602206_603249 or contig_1_602161_602661

25. rxn07684, EC 1.1.1.35
   NAD + 3-Hydroxy-OPC6-CoA ⇌ H+ + NADH + 3-Oxo-OPC6-CoA  (cytosol)
   Genes: contig_1_990876_989896

26. rxn07689, EC 2.3.1.16
   Acetyl-CoA + (+)-7-Isojasmonic acid CoA ⇌ CoA + 3-Oxo-OPC4-CoA  (cytosol)
   Genes: contig_1_602206_603249 or contig_1_602161_602661

27. rxn07688, EC 1.1.1.35
   NAD + 3-Hydroxy-OPC4-CoA ⇌ H+ + NADH + 3-Oxo-OPC4-CoA  (cytosol)
   Genes: contig_1_990876_989896

28. rxn07727, EC 2.3.1.16
   Acetyl-CoA + (4Z,7Z,10Z,13Z,16Z,19Z)-Docosahexaenoyl-CoA ⇌ CoA + (6Z,9Z,12Z,15Z,18Z,21Z)-3-Oxotetracosahexa-6,9,12,15,18,21-enoyl-CoA  (cytosol)
   Genes: contig_1_602206_603249 or contig_1_602161_602661

29. rxn07743, EC 2.3.1.16
   Acetyl-CoA + (4Z,7Z,10Z,13Z,16Z)-Docosapentaenoyl-CoA ⇌ CoA + (6Z,9Z,12Z,15Z,18Z)-3-Oxotetracosapenta-6,9,12,15,18-enoyl-CoA  (cytosol)
   Genes: contig_1_602206_603249 or contig_1_602161_602661

30. 7-methyl-3-oxo-6-octenoyl-CoA:acetyl-CoA C-acyltransferase, EC 2.3.1.16
   CoA + 7-Methyl-3-oxo-6-octenoyl-CoA ⇌ Acetyl-CoA + 5-Methylhex-4-enoyl-CoA  (cytosol)
   Genes: contig_1_602206_603249 or contig_1_602161_602661

31. 3-methylcrotonyl-CoA:acetyl-CoA C-acyltransferase, EC 2.3.1.16
   CoA + 5-Methyl-3-oxo-4-hexenoyl-CoA ⇌ H+ + Acetyl-CoA + Dimethylacryloyl-CoA  (cytosol)
   Genes: contig_1_602206_603249 or contig_1_602161_602661

32. (3S)-3-Hydroxyacyl-CoA:NAD+ oxidoreductase, EC 1.1.1.35
   NAD + (Hydroxymethylphenyl)succinyl-CoA ⇌ H+ + NADH + Benzoylsuccinyl-CoA  (cytosol)
   Genes: contig_1_990876_989896

33. (S)-3-hydroxyacyl-CoA:NAD+ oxidoreductase, EC 1.1.1.35
   H+ + NADH + 3-Oxoadipyl-CoA → NAD + (3S)-3-Hydroxyadipyl-CoA  (cytosol)
   Genes: contig_1_990876_989896

34. 3-hydroxy-5-methylhex-4-enoyl-CoA:NAD+ oxidoreductase, EC 1.1.1.35
   NAD + 3-Hydroxy-5-methylhex-4-enoyl-CoA ⇌ H+ + NADH + 5-Methyl-3-oxo-4-hexenoyl-CoA  (cytosol)
   Genes: contig_1_990876_989896

35. 3-hydroxyacyl-CoA dehydrogenase (3-oxooctadecanoyl-CoA), EC 1.1.1.35
   NAD + (S)-3-Hydroxyoctadecanoyl-CoA → H+ + NADH + 3-Oxostearoyl-CoA  (cytosol)
   Genes: contig_1_990876_989896

36. 3-ketoacyl-CoA thiolase, EC 2.3.1.16
   CoA + 3-Oxostearoyl-CoA → H+ + Acetyl-CoA + Palmitoyl-CoA  (cytosol)
   Genes: contig_1_602206_603249 or contig_1_602161_602661

37. 3-Hydroxy-2-methylpropanoate:NAD+ oxidoreductase, EC 1.1.1.35
   NAD + (2R)-3-hydroxy-2-methylpropanoate ⇌ H+ + NADH + (2S)-2-methyl-3-oxopropanoate  (cytosol)
   Genes: contig_1_990876_989896 or contig_1_943239_942952